wasV1nowV2 (SystemsBioinformatics/cbmpy): Cysteine Metabolism
Organism: Escherichia coli str. K-12 substr. MG1655
8 reactions and 10 genes.
The model file names no subsystems; reactions are grouped by the subsystem or pathway that their identifiers have in BiGG, VMH, KEGG or MetaCyc, so a group may be only a fragment of its pathway.

- ATP + GTP + H2O + Sulfate -> Adenosine 5'-phosphosulfate + GDP + Phosphate + Diphosphate in the cytosol. Sulfate adenyltransferase (EC 2.7.7.4), encoded by cysN [b2751] and cysD [b2752].
- Adenosine 5'-phosphosulfate + ATP -> ADP + H+ + 3'-Phosphoadenylyl sulfate in the cytosol. adenylyl-sulfate kinase (EC 2.7.1.25), encoded by cysC [b2750].
- 3'-Phosphoadenylyl sulfate + Reduced thioredoxin -> 2 H+ + Adenosine 3',5'-bisphosphate + Sulfite + Oxidized thioredoxin in the cytosol. phosphoadenylyl-sulfate reductase (thioredoxin) (EC 1.8.4.8), encoded by cysH [b2762].
- H2O + Adenosine 3',5'-bisphosphate -> AMP + Phosphate in the cytosol. _3',5'-bisphosphate nucleotidase (EC 3.1.3.7, 3.1.3.97), encoded by unknown gene.
- 3 H2O + Hydrogen sulfide + 3 NADP+ <-> 5 H+ + 3 NADPH + Sulfite in the cytosol. sulfite reductase (NADPH2) (EC 1.8.1.2), encoded by cysJ [b2764] and cysI [b2763].
- Acetyl-CoA + L-Serine <-> O-Acetyl-L-serine + CoA in the cytosol. serine O-acetyltransferase (EC 2.3.1.30), encoded by cysE [b3607].
- O-Acetyl-L-serine + Hydrogen sulfide -> Acetate + L-Cysteine + H+ in the cytosol. cysteine synthase (EC 2.5.1.47, 2.5.1.65), encoded by cysK [b2414] or cysM [b2421].
- L-Cysteine + H2O -> Hydrogen sulfide + Ammonium + Pyruvate in the cytosol. Cysteine Desulfhydrase (EC 4.4.1.1, 4.4.1.28, 4.4.1.8), encoded by tnaA [b3708].